Shewanella_sediminis_HAW-EB3_SEED_model (yw595/SEED): Valine degradation
Organism: Shewanella sediminis
8 reactions and 13 genes.

- FAD + Isobutyryl-CoA ⇌ FADH2 + Methacrylyl-CoA in the cytosol. 2-Methylpropanoyl-CoA:(acceptor) 2,3-oxidoreductase (EC 1.3.99.3), encoded by peg.1568.
- H2O + Methacrylyl-CoA ⇌ (S)-3-Hydroxyisobutyryl-CoA in the cytosol. (S)-3-Hydroxyisobutyryl-CoA hydro-lyase (EC 4.2.1.17), encoded by (peg.1569) or (peg.1732) or (peg.24) or (peg.655) or (peg.809).
- H2O + (S)-3-Hydroxyisobutyryl-CoA → CoA + H+ + 3-Hydroxyisobutyrate in the cytosol. (S)-3-Hydroxyisobutyryl-CoA hydrolase (EC 3.1.2.4), encoded by peg.1570.
- NAD + 3-Hydroxyisobutyrate ⇌ NADH + H+ + 3-Oxo-2-methylpropanoate in the cytosol. 3-Hydroxy-2-methylpropanoate:NAD+ oxidoreductase (EC 1.1.1.31), encoded by (peg.1571) or (peg.1732) or (peg.24).
- NAD + CoA + 3-Oxo-2-methylpropanoate ⇌ NADH + CO2 + Propionyl-CoA in the cytosol. 2-Methyl-3-oxopropanoate:NAD+ oxidoreductase (CoA-propanoylating) (EC 1.2.1.27), encoded by (peg.1102) or (peg.1567).
- Dihydrolipoamide + Isobutyryl-CoA ⇌ CoA + S-(2-Methylpropionyl)-dihydrolipoamide in the cytosol. 2-methylpropanoyl-CoA:enzyme N6-(dihydrolipoyl)lysine (EC 2.3.1.168), encoded by peg.2497.
- Lipoamide + 2-Methyl-1-hydroxypropyl-TPP ⇌ TPP + S-(2-Methylpropionyl)-dihydrolipoamide in the cytosol. rxn07431 (EC 1.2.4.4), encoded by peg.2498 and peg.2499.
- TPP + H+ + 3-Methyl-2-oxobutanoate → CO2 + 2-Methyl-1-hydroxypropyl-TPP in the cytosol. rxn07430 (EC 1.2.4.4), encoded by peg.2498 and peg.2499.

Genes: peg.1569, peg.1732, peg.24, peg.655, peg.809, peg.1102, peg.1567, peg.2498, peg.2499, peg.1570, peg.1571, peg.1568, peg.2497